One subsystem of Oxford Tomato Core Model (nadinetoepfer/mmon-gcm), a genome-scale metabolic model of an organism or community that the file does not name: 3 reactions.

reaction | equation | compartment | EC | gene rule | PMID
AMP-DEAMINASE-RXN:NIL | 0.7 H+ + AMP + H2O => 0.3 IMP + 0.7 aIMP + NH3 | cytoplasm | 3.5.4.6 | - | -
IMP-DEHYDROG-RXN:NIL | 0.3 IMP + H2O + 0.7 aIMP + NAD => 0.93 XANTHOSINE-5-PHOSPHATE + 0.07 aXANTHOSINE-5-PHOSPHATE + 1.63 H+ + NADH | cytoplasm | 1.1.1.205 | - | -
ADENOSINE-KINASE-RXN:Adenosine kinase | 0.65 ATP + 0.35 aATP + Adenosine => 0.5 aADP + 0.85 H+ + 0.5 ADP + AMP | cytoplasm | 2.7.1.20 | - | -

Subsystem: salvage pathways of purine nucleosides II (plant)